# Cardiolipin Biosynthesis CL(18:1(9Z)/16:1(9Z)/20:3(11Z,14Z,17Z)/22:5(4Z,7Z,10Z,13Z,16Z)) (SMP0652234)

Organism: Rattus norvegicus
Category: Metabolite Pathway / Metabolic

## Description
Cardiolipin (CL) is an important component of the inner mitochondrial membrane where it constitutes about 20% of the total lipid composition. It is essential for the optimal function of numerous enzymes that are involved in mitochondrial energy metabolism (Wikipedia). Cardiolipin biosynthesis occurs mainly in the mitochondria, but there also exists an alternative synthesis route for CDP-diacylglycerol that takes place in the endoplasmic reticulum. This second route may supplement this pathway. All membrane-localized enzymes are coloured dark green in the image. First, dihydroxyacetone phosphate (or glycerone phosphate) from glycolysis is used by the cytosolic enzyme glycerol-3-phosphate dehydrogenase [NAD(+)] to synthesize sn-glycerol 3-phosphate. Second, the mitochondrial outer membrane enzyme glycerol-3-phosphate acyltransferase esterifies an acyl-group to the sn-1 position of sn-glycerol 3-phosphate to form 1-acyl-sn-glycerol 3-phosphate (lysophosphatidic acid or LPA). Third, the enzyme 1-acyl-sn-glycerol-3-phosphate acyltransferase converts LPA into phosphatidic acid (PA or 1,2-diacyl-sn-glycerol 3-phosphate) by esterifying an acyl-group to the sn-2 position of the glycerol backbone. PA is then transferred to the inner mitochondrial membrane to continue cardiolipin synthesis. Fourth, magnesium-dependent phosphatidate cytidylyltransferase catalyzes the conversion of PA into CDP-diacylglycerol. Fifth, CDP-diacylglycerol--glycerol-3-phosphate 3-phosphatidyltransferase synthesizes phosphatidylglycerophosphate (PGP). Sixth, phosphatidylglycerophosphatase and protein-tyrosine phosphatase dephosphorylates PGP to form phosphatidylglycerol (PG). Last, cardiolipin synthase catalyzes the synthesis of cardiolipin by transferring a phosphatidyl group from a second CDP-diacylglycerol to PG. It requires a divalent metal cation cofactor.

## References
PMID 15057822, PMID 22673903, PMID 15489334, PMID 15632090